Glycine, serine and threonine metabolism in an organism or community that the file does not name
Subsystem of SRR9275434.asm1 (Gibbons-Lab/2021_microbiome_course_data), a genome-scale metabolic model of an organism or community that the file does not name. It holds 7 reactions and 10 genes.
The model file names no subsystems; reactions are grouped by the subsystem or pathway that their identifiers have in BiGG, VMH, KEGG or MetaCyc, so a group may be only a fragment of its pathway.

reaction | equation | compartment | EC | gene rule | PMID
CHOLD3 | Choline + NADP+ => Betaine aldehyde + H+ + NADPH | cytosol | - | k141_54_29 | -
DABAAT | L-2,4-Diaminobutanoate + 2-Oxoglutarate + H+ => L-Aspartate 4-semialdehyde + L-Glutamate | cytosol | 2.6.1.76 | k141_54_39 | -
GCCa: Glycine-cleavage complex | Glycine + H+ + Lipoylprotein S2X => S Aminomethyldihydrolipoylprotein CH6NS2X + CO2 | cytosol | 1.4.4.2 | k141_42_157 or (k141_35_31 and k141_42_157) or (k141_11_50 and k141_42_157 and k141_62_117) | -
OBDHc: 2-Oxobutanoate dehydrogenase, cytosolic | 2-Oxobutanoate + CoA + NAD+ => CO2 + NADH + Propanoyl-CoA | cytosol | - | (k141_11_50 and k141_78_64) or (k141_38_2 and k141_78_64) | -
SERDA | L-Serine => 2-aminoprop-2-enoate + H2O + H+ | cytosol | - | k141_35_130 | -
APDH | 2-aminoprop-2-enoate + H2O + H+ => Ammonium + Pyruvate | cytosol | - | - | -
SERR: Serine racemase | L-Serine <=> D-Serine | cytosol | 5.1.1.10, 5.1.1.18 | k141_29_105 | -

Genes: k141_54_29, k141_54_39, k141_42_157, k141_35_31, k141_11_50, k141_62_117, k141_78_64, k141_38_2, k141_35_130, k141_29_105